AGORA2 Klebsiella pneumoniae subsp pneumoniae KPNIH19: Reactions with no subsystem
Organism: Klebsiella pneumoniae subsp pneumoniae KPNIH19
3 reactions.

1. Formation of Tyraminium (TYMc)
   H+ + NADPH + O2 + 2-phenylethanamine → H2O + NADP+ + Tyramine  (cytoplasm)

2. Formation of Dopamine (DOPAc)
   H+ + NADPH + O2 + Tyramine → Dopamine + H2O + NADP+  (cytoplasm)

3. bio1
   0.0030965 10-Formyltetrahydrofolate + 0.0030965 2-Demethylmenaquinone 8 + 0.0030965 5-Methyltetrahydrofolate + 0.0030965 acyl carrier protein + 0.025011 Peptidoglycan polymer (n subunits) + 0.0030965 Adenosylcobalamin + 0.42793 L-alanine + 0.0030965 S-Adenosyl-L-methionine + 0.2467 L-arginine + 0.20083 L-asparagine + 0.20083 L-aspartate + 40.1102 ATP + 0.0030965 calcium(2+) + 0.0030965 Chloride + 0.010648 cardiolipin (tetraoctadecanoyl, n-C18:0) + 0.010648 cardiolipin (14-methyl-hexadecanoyl, anteiso-C17) + 0.010648 cardiolipin (15-methyl-hexadecanoyl, iso-C17) + 0.0030965 CoA + 0.0030965 Co2+ + 0.025011 core oligosaccharide lipid A + 0.084104 CTP + 0.0030965 Cu2+ + 0.076147 L-cysteine + 0.013713 dATP + 0.018326 dCTP + 0.018326 dGTP + DNA replication + 0.02504 dTDP-L-rhamnose + 0.013713 dTTP + 0.0030965 FAD + 0.0030965 Fe2+ + 0.0030965 Fe3+ + 0.21909 L-glutamine + 0.21909 L-glutamate + 0.50987 Glycine + 0.0030965 Reduced glutathione + 0.13541 GTP + 35.5403 H2O + 0.079264 L-histidine + 0.2418 L-isoleucine + 0.0030965 potassium + 0.02504 KDO(2)-lipid IV(A) with laurate + 0.37539 L-leucine + 0.28544 L-lysine + 0.1278 L-methionine + 0.0030965 magnesium + 0.0030965 Mn2+ + 0.0030965 Menaquinone 8 + 0.0030965 NAD+ + 0.0030965 NADP+ + 0.010648 phosphatidylethanolamine (dioctadecanoyl, n-C18:0) + 0.010648 Phosphatidylethanolamine (14-methyl-hexadecanoyl, anteiso-C17) + 0.010648 Phosphatidylethanolamine (15-methyl-hexadecanoyl, iso-C17) + 0.010648 Phosphatidylglycerol (dioctadecanoyl, n-C18:0) + 0.010648 Phosphatidylglycerol (14-methyl-hexadecanoyl, anteiso-C17) + 0.010648 Phosphatidylglycerol (15-methyl-hexadecanoyl, iso-C17) + 0.15452 L-phenylalanine + 0.0030965 Protoheme + 0.18435 L-proline + Protein biosynthesis + 0.0030965 Putrescine + 0.0030965 Pyridoxal 5-phosphate + 0.0030965 Ubiquinone-8 + 0.0030965 Riboflavin + RNA transcription + 0.17946 L-serine + 0.0030965 Siroheme + 0.0030965 sulfate + 0.0030965 Spermidine + 0.0030965 5,6,7,8-Tetrahydrofolate + 0.0030965 Thiamine diphosphate + 0.21107 L-threonine + 0.047202 L-tryptophan + 0.12068 L-tyrosine + 0.025011 Undecaprenyl diphosphate + 0.090832 UTP + 0.35223 L-valine + 0.0030965 Zinc → 0.025011 Peptidoglycan polymer (n-1 subunits) + 40 ADP + 0.0030965 apoprotein + Produced biomass + 0.0030965 Cobinamide + 0.0030965 5,6-Dimethylbenzimidazole + 40 H+ + 39.9969 phosphate + 0.4846 Diphosphate  (cytoplasm)